bin93.mdl (vicru93/Community-scale-metabolic-modelling-in-AD): Terpenoid backbone biosynthesis
Organism: an organism or community that the file does not name
12 reactions and 13 genes.
The model file names no subsystems; reactions are grouped by the subsystem or pathway that their identifiers have in BiGG, VMH, KEGG or MetaCyc, so a group may be only a fragment of its pathway.

reaction | equation | compartment | EC | gene rule | PMID
rxn04996_c0: dimethyallyl diphosphate:NADP+ oxidoreductase | NADPH + H+ + 1-Hydroxy-2-methyl-2-butenyl 4-diphosphate => H2O + NADP + DMAPP | cytosol | 1.17.1.2 | bin93.fa_assembly.RAST.CDS.1362 and bin93.fa_assembly.RAST.CDS.1362_mRNA | -
rxn01213_c0: Dimethylallyl-diphosphate:isopentenyl-diphosphate | Isopentenyldiphosphate + DMAPP => PPi + H+ + Geranyldiphosphate | cytosol | 2.5.1.1 | bin93.fa_assembly.RAST.CDS.230 | -
rxn01466_c0: Geranyl-diphosphate:isopentenyl-diphosphate geranyltrans-transferase | Isopentenyldiphosphate + Geranyldiphosphate => PPi + H+ + Farnesyldiphosphate | cytosol | 2.5.1.10 | bin93.fa_assembly.RAST.CDS.230 | -
rxn01486_c0: trans,trans-Farnesyl-diphosphate:isopentenyl-diphosphate farnesyltranstransferase | Isopentenyldiphosphate + Farnesyldiphosphate => PPi + H+ + Geranylgeranyl diphosphate | cytosol | 2.5.1.29 | bin93.fa_assembly.RAST.CDS.1367_mRNA and bin93.fa_assembly.RAST.CDS.1367 | -
rxn09037_c0: (2E,6E)-farnesyl-diphosphate:isopentenyl-diphosphate farnesyltranstransferase (adding 5 isopentenyl units) | 5 Isopentenyldiphosphate + Farnesyldiphosphate => 5 PPi + 5 H+ + Farnesylfarnesylgeraniol | cytosol | 2.5.1.90 | bin93.fa_assembly.RAST.CDS.230 | -
rxn03958_c0: 1-Deoxy-D-xylulose-5-phosphate isomeroreductase | NADP + 2-C-methyl-D-erythritol4-phosphate <=> NADPH + H+ + 1-deoxy-D-xylulose5-phosphate | cytosol | 1.1.1.267 | bin93.fa_assembly.RAST.CDS.1424_mRNA and bin93.fa_assembly.RAST.CDS.1424 | -
rxn08352_c0: 1-hydroxy-2-methyl-2-(E)-butenyl 4-diphosphate reductase (dmpp) | NADH + H+ + 1-Hydroxy-2-methyl-2-butenyl 4-diphosphate => H2O + NAD + DMAPP | cytosol | 1.17.1.2 | (bin93.fa_assembly.RAST.CDS.1362 and bin93.fa_assembly.RAST.CDS.1362_mRNA) or bin93.fa_assembly.RAST.CDS.1362 | -
rxn08756_c0: isopentenyl-diphosphate:NAD+ oxidoreductase | NADH + H+ + 1-Hydroxy-2-methyl-2-butenyl 4-diphosphate => H2O + NAD + Isopentenyldiphosphate | cytosol | 1.17.1.2 | bin93.fa_assembly.RAST.CDS.1362 and bin93.fa_assembly.RAST.CDS.1362_mRNA | -
rxn03907_c0: CTP: 2-C-Methyl-D-erythritol 4-phosphate cytidylyltransferase | CTP + 2-C-methyl-D-erythritol4-phosphate => PPi + 4--cytidine5-diphospho-2-C-methyl-D-erythritol | cytosol | 2.7.7.60 | bin93.fa_assembly.RAST.CDS.1380 and bin93.fa_assembly.RAST.CDS.1380_mRNA | -
rxn03908_c0: ATP:4-(Cytidine 5'-diphospho)-2-C-methyl-D-erythritol 2-phosphotransferase | ATP + 4--cytidine5-diphospho-2-C-methyl-D-erythritol => ADP + H+ + 2-phospho-4--cytidine5-diphospho-2-C-methyl-D-erythritol | cytosol | 2.7.1.148 | bin93.fa_assembly.RAST.CDS.1272_mRNA and bin93.fa_assembly.RAST.CDS.1272 | -
rxn03910_c0: 2-Phospho-4-(cytidine 5'-diphospho)-2-C-methyl-D-erythritol CMP-lyase (cyclizing) | 2-phospho-4--cytidine5-diphospho-2-C-methyl-D-erythritol <=> CMP + 2-C-methyl-D-erythritol2-4-cyclodiphosphate | cytosol | 4.6.1.12 | bin93.fa_assembly.RAST.CDS.806_mRNA and bin93.fa_assembly.RAST.CDS.806 | -
rxn04113_c0: isopentenyl-diphosphate:NAD(P)+ oxidoreductase | NADPH + H+ + 1-Hydroxy-2-methyl-2-butenyl 4-diphosphate => H2O + NADP + Isopentenyldiphosphate | cytosol | 1.17.1.2 | (bin93.fa_assembly.RAST.CDS.1362 and bin93.fa_assembly.RAST.CDS.1362_mRNA) or bin93.fa_assembly.RAST.CDS.1362 | -